One subsystem of Recon 2.2 (macsbio/efmviz), a genome-scale metabolic model of an organism or community that the file does not name: 2259 reactions and 242 genes (part 11 of 13).

1696. Major Facilitator(MFS) TCDB:2.A.1.13.1
   formate [cytoplasm] + (S)-lactate [extracellular space] → formate [extracellular space] + (S)-lactate [cytoplasm]
   Genes: HGNC:10922

1697. Major Facilitator(MFS) TCDB:2.A.1.13.1
   formate [extracellular space] + all-trans-retinoate [cytoplasm] → formate [cytoplasm] + all-trans-retinoate [extracellular space]

1698. Major Facilitator(MFS) TCDB:2.A.1.13.1
   formate [cytoplasm] + all-trans-retinoate [extracellular space] → formate [extracellular space] + all-trans-retinoate [cytoplasm]

1699. Major Facilitator(MFS) TCDB:2.A.1.13.1
   formate [extracellular space] + pyruvate [cytoplasm] → formate [cytoplasm] + pyruvate [extracellular space]
   Genes: HGNC:10922

1700. Major Facilitator(MFS) TCDB:2.A.1.13.1
   propionate [cytoplasm] + pyruvate [extracellular space] → propionate [extracellular space] + pyruvate [cytoplasm]
   Genes: HGNC:10922

1701. Propionate transport, diffusion
   propionate [extracellular space] → propionate [cytoplasm]

1702. Major Facilitator(MFS) TCDB:2.A.1.13.1
   (S)-lactate [extracellular space] + propionate [cytoplasm] → (S)-lactate [cytoplasm] + propionate [extracellular space]
   Genes: HGNC:10922

1703. Major Facilitator(MFS) TCDB:2.A.1.13.1
   (S)-lactate [cytoplasm] + all-trans-retinoate [extracellular space] → (S)-lactate [extracellular space] + all-trans-retinoate [cytoplasm]

1704. retinoic acid transport
   all-trans-retinoate [cytoplasm] → all-trans-retinoate [extracellular space]

1705. retinoic acid transport
   all-trans-retinoate [extracellular space] → all-trans-retinoate [cytoplasm]

1706. Major Facilitator(MFS) TCDB:2.A.1.13.1
   pyruvate [extracellular space] + all-trans-retinoate [cytoplasm] → pyruvate [cytoplasm] + all-trans-retinoate [extracellular space]

1707. Major Facilitator(MFS) TCDB:2.A.1.13.1
   propionate [extracellular space] + pyruvate [cytoplasm] → propionate [cytoplasm] + pyruvate [extracellular space]
   Genes: HGNC:10922

1708. Major Facilitator(MFS) TCDB:2.A.1.13.1
   propionate [cytoplasm] + all-trans-retinoate [extracellular space] → propionate [extracellular space] + all-trans-retinoate [cytoplasm]

1709. Major Facilitator(MFS) TCDB:2.A.1.13.1
   propionate [extracellular space] + all-trans-retinoate [cytoplasm] → propionate [cytoplasm] + all-trans-retinoate [extracellular space]

1710. Major Facilitator(MFS) TCDB:2.A.1.13.1
   pyruvate [cytoplasm] + all-trans-retinoate [extracellular space] → pyruvate [extracellular space] + all-trans-retinoate [cytoplasm]

1711. Major Facilitator(MFS) TCDB:2.A.1.13.1
   (R)-3-hydroxybutyrate [extracellular space] + all-trans-retinoate [cytoplasm] → (R)-3-hydroxybutyrate [cytoplasm] + all-trans-retinoate [extracellular space]

1712. 2-methylcitrate transport via diffusion
   2-methylcitrate(3-) [cytoplasm] → 2-methylcitrate(3-) [extracellular space]

1713. 2-methylcitrate transport via diffusion
   2-methylcitrate(3-) [extracellular space] → 2-methylcitrate(3-) [cytoplasm]

1714. 3,4-Dihydroxyphenylethyleneglycol transport (diffusion)
   3,4-dihydroxyphenylethyleneglycol [cytoplasm] → 3,4-dihydroxyphenylethyleneglycol [extracellular space]

1715. 3,4-Dihydroxyphenylethyleneglycol transport (diffusion)
   3,4-dihydroxyphenylethyleneglycol [extracellular space] → 3,4-dihydroxyphenylethyleneglycol [cytoplasm]

1716. 3MLDA extracellular transport via diffusion
   1-methyl-4-imidazoleacetic acid [cytoplasm] → 1-methyl-4-imidazoleacetic acid [extracellular space]

1717. 3MLDA extracellular transport via diffusion
   1-methyl-4-imidazoleacetic acid [extracellular space] → 1-methyl-4-imidazoleacetic acid [cytoplasm]

1718. xenobiotic transport
   4-hydroxydebrisoquin [extracellular space] → 4-hydroxydebrisoquin [cytoplasm]
   Note: NOTES: unknown mechanism, related cyp P450 metabolism reactions NJ

1719. xenobiotic transport
   4-hydroxydebrisoquin [cytoplasm] → 4-hydroxydebrisoquin [extracellular space]
   Note: NOTES: unknown mechanism, related cyp P450 metabolism reactions NJ

1720. 4-methylpentanal transport
   4-methylpentanal [cytoplasm] → 4-methylpentanal [extracellular space]

1721. 4-methylpentanal transport
   4-methylpentanal [extracellular space] → 4-methylpentanal [cytoplasm]

1722. xenobiotic transport
   4-hydroxytolbutamide [extracellular space] → 4-hydroxytolbutamide [cytoplasm]
   Note: NOTES: unknown mechanism, related cyp P450 metabolism reactions NJ

1723. xenobiotic transport
   4-hydroxytolbutamide [cytoplasm] → 4-hydroxytolbutamide [extracellular space]
   Note: NOTES: unknown mechanism, related cyp P450 metabolism reactions NJ

1724. xenobiotic transport
   4-nitrophenyl hydrogen sulfate [extracellular space] → 4-nitrophenyl hydrogen sulfate [cytoplasm]
   Note: NOTES: unknown mechanism, related cyp P450 metabolism reactions NJ. Biochemical, Rat

1725. xenobiotic transport
   4-nitrophenyl hydrogen sulfate [cytoplasm] → 4-nitrophenyl hydrogen sulfate [extracellular space]
   Note: NOTES: unknown mechanism, related cyp P450 metabolism reactions NJ. Biochemical, Rat

1726. xenobiotic transport
   4-nitrophenolate [extracellular space] → 4-nitrophenolate [cytoplasm]
   Note: NOTES: unknown mechanism, related cyp P450 metabolism reactions NJ. Physiological, Rat

1727. xenobiotic transport
   4-nitrophenolate [cytoplasm] → 4-nitrophenolate [extracellular space]
   Note: NOTES: unknown mechanism, related cyp P450 metabolism reactions NJ. Physiological, Rat

1728. sulfonated testosterone transport
   5alpha-Dihydrotestosterone sulfate [cytoplasm] → 5alpha-Dihydrotestosterone sulfate [extracellular space]
   Note: NOTES: unknown mechanism - presumed excretion of sulfonated testosterone NJ

1729. sulfonated testosterone transport
   5alpha-Dihydrotestosterone sulfate [extracellular space] → 5alpha-Dihydrotestosterone sulfate [cytoplasm]
   Note: NOTES: unknown mechanism - presumed excretion of sulfonated testosterone NJ

1730. 5 alpha dihydrotesterone transport
   17beta-hydroxy-5alpha-androstan-3-one [extracellular space] → 17beta-hydroxy-5alpha-androstan-3-one [cytoplasm]
   Evidence: PMID 12770731
   Note: NOTES: specific mechanism not known, proton dependence for trans-mit transport has been suggested, however directionality and stoichiometry has not yet been elucidated. see PMID: 12770731 and others NJ

1731. 5 alpha dihydrotesterone transport
   17beta-hydroxy-5alpha-androstan-3-one [cytoplasm] → 17beta-hydroxy-5alpha-androstan-3-one [extracellular space]
   Evidence: PMID 12770731
   Note: NOTES: specific mechanism not known, proton dependence for trans-mit transport has been suggested, however directionality and stoichiometry has not yet been elucidated. see PMID: 12770731 and others NJ

1732. 5-formyltetrahydrofolate transport via anion exchange
   (6S)-5-formyltetrahydrofolate(2-) [extracellular space] → (6S)-5-formyltetrahydrofolate(2-) [cytoplasm]
   Genes: HGNC:10937

1733. 5-formyltetrahydrofolate transport via anion exchange
   (6S)-5-formyltetrahydrofolate(2-) [cytoplasm] → (6S)-5-formyltetrahydrofolate(2-) [extracellular space]
   Genes: HGNC:10937

1734. xenobiotic transport
   5 hydroxy omeprazole [extracellular space] → 5 hydroxy omeprazole [cytoplasm]
   Note: NOTES: unknown mechanism, related cyp P450 metabolism reactions NJ

1735. xenobiotic transport
   5 hydroxy omeprazole [cytoplasm] → 5 hydroxy omeprazole [extracellular space]
   Note: NOTES: unknown mechanism, related cyp P450 metabolism reactions NJ

1736. 5-methyltetrahydrofolate transport via anion exchange
   5-methyltetrahydrofolate(2-) [extracellular space] → 5-methyltetrahydrofolate(2-) [cytoplasm]
   Genes: HGNC:10937

1737. transport of THF into the protal blood
   5-methyltetrahydrofolate(2-) [cytoplasm] → 5-methyltetrahydrofolate(2-) [extracellular space]
   Note: NOTES: 5-methylfolate is found in the portal circulation, so this reaction was added as folate exit from the enterocytes. The transport is carrier proteen mediated, Na+ independant and electro-neutral.

1738. 5-methyltetrahydrofolate transport via anion exchange
   5-methyltetrahydrofolate(2-) [extracellular space] + hydroxide ion [cytoplasm] → 5-methyltetrahydrofolate(2-) [cytoplasm] + hydroxide ion [extracellular space]

1739. 5-methyltetrahydrofolate transport via anion exchange
   5-methyltetrahydrofolate(2-) [cytoplasm] → 5-methyltetrahydrofolate(2-) [extracellular space]
   Genes: HGNC:10937

1740. 5-methyltetrahydrofolate transport via anion exchange
   5-methyltetrahydrofolate(2-) [cytoplasm] + hydroxide ion [extracellular space] → 5-methyltetrahydrofolate(2-) [extracellular space] + hydroxide ion [cytoplasm]

1741. folate transport via anion exchange
   folic acid [extracellular space] + hydroxide ion [cytoplasm] → folic acid [cytoplasm] + hydroxide ion [extracellular space]

1742. folate transport via anion exchange
   folic acid [cytoplasm] → folic acid [extracellular space]
   Genes: HGNC:10937

1743. folate transport via anion exchange
   folic acid [extracellular space] → folic acid [cytoplasm]
   Genes: HGNC:10937

1744. folate transport via anion exchange
   folic acid [cytoplasm] + hydroxide ion [extracellular space] → folic acid [extracellular space] + hydroxide ion [cytoplasm]

1745. folate transport by folate receptors
   folic acid [extracellular space] → folic acid [cytoplasm]
   Genes: HGNC:3791 or HGNC:3793 or HGNC:3795
   Note: NOTES: the folate receptor is encoded by atleast 3 genes, most tissues expressing the alpha form. The folate receptor like protein mediates unidirectional flux following internalization of the folate-receptor complex. (Janos Zempleni, Robert B. Rucker, Donald B

1746. folate uptake into the enterocytes
   folic acid [extracellular space] → folic acid [cytoplasm]
   Genes: HGNC:30521
   Evidence: PMID 19762432
   Note: NOTES: carrier protein mediated. H+ symport. Mutations in this gene is associated with hereditary folate mal-absorption syndrome (IEM) (PMID: 19762432) .

1747. hydroxylated testosterone transport
   6beta-hydroxytestosterone [cytoplasm] → 6beta-hydroxytestosterone [extracellular space]
   Note: NOTES: unknown mechanism, inactivated testosterone needs to be exported NJ

1748. hydroxylated testosterone transport
   6beta-hydroxytestosterone [extracellular space] → 6beta-hydroxytestosterone [cytoplasm]
   Note: NOTES: unknown mechanism, inactivated testosterone needs to be exported NJ

1749. 4-aminobutyrate reversible transport in via proton symport
   gamma-aminobutyric acid [extracellular space] → gamma-aminobutyric acid [cytoplasm]
   Genes: HGNC:18761

1750. GABA secretion via secretory vesicle (ATP driven)
   gamma-aminobutyric acid [cytoplasm] → gamma-aminobutyric acid [extracellular space]
   Genes: HGNC:11018
   Note: NOTES: SAB This reaction represents the ATP driven secretion of glu from the cell.  It leaves out the vesicle because a compartment is not available for that. ATP demand is not known for sure stoichiometrically, but 1:1 H coupling ratio is assumed, which could translate to 3 GABA/ATP.

1751. 4-aminobutyrate reversible transport in via sodium symport (1:2)
   gamma-aminobutyric acid [extracellular space] → gamma-aminobutyric acid [cytoplasm]
   Genes: HGNC:11042 or HGNC:11044 or HGNC:11045 or HGNC:11046

1752. 4-aminobutyrate reversible transport in via proton symport
   gamma-aminobutyric acid [cytoplasm] → gamma-aminobutyric acid [extracellular space]
   Genes: HGNC:18761

1753. 4-aminobutyrate reversible transport in via sodium symport (1:2)
   gamma-aminobutyric acid [cytoplasm] → gamma-aminobutyric acid [extracellular space]
   Genes: HGNC:11042 or HGNC:11044 or HGNC:11045 or HGNC:11046

1754. acetaldehyde reversible transport
   acetaldehyde [extracellular space] → acetaldehyde [cytoplasm]

1755. acetaldehyde reversible transport
   acetaldehyde [cytoplasm] → acetaldehyde [extracellular space]

1756. acetyl-coa transport
   acetyl-CoA(4-) [cytoplasm] → acetyl-CoA(4-) [Golgi apparatus]
   Genes: HGNC:95
   Evidence: PMID 12739170
   Note: NOTES: transport between cytosol and Golgi/ER presumed presumed facilitated transport, but unknown co-substrates, see PMID: 12739170, Hirabayashi et al NJ

1757. acetyl-coa transport
   acetyl-CoA(4-) [Golgi apparatus] → acetyl-CoA(4-) [cytoplasm]
   Genes: HGNC:95
   Evidence: PMID 12739170
   Note: NOTES: transport between cytosol and Golgi/ER presumed presumed facilitated transport, but unknown co-substrates, see PMID: 12739170, Hirabayashi et al NJ

1758. acetone transport via proton symport
   Acetone [extracellular space] → Acetone [cytoplasm]
   Genes: HGNC:10922 or HGNC:10924 or HGNC:10928

1759. acetone transport via proton symport
   Acetone [cytoplasm] → Acetone [extracellular space]
   Genes: HGNC:10922 or HGNC:10924 or HGNC:10928

1760. blood group intracellular transport
   alpha-GalNAc-(1->3)-[alpha-Fuc-(1->2)]-beta-Gal-(1->3)-alpha-GalNAc-(1->3)-[alpha-Fuc-(1->2)]-beta-Gal-(1->4)-beta-GlcNAc-(1->3)-beta-Gal-(1->4)-beta-Glc-(1->1')-Cer [extracellular space] → alpha-GalNAc-(1->3)-[alpha-Fuc-(1->2)]-beta-Gal-(1->3)-alpha-GalNAc-(1->3)-[alpha-Fuc-(1->2)]-beta-Gal-(1->4)-beta-GlcNAc-(1->3)-beta-Gal-(1->4)-beta-Glc-(1->1')-Cer [cytoplasm]
   Note: NOTES: unknown mechanism, however these blood groups need to make it to the extracellular surface of cells NJ

1761. blood group intracellular transport
   alpha-GalNAc-(1->3)-[alpha-Fuc-(1->2)]-beta-Gal-(1->3)-alpha-GalNAc-(1->3)-[alpha-Fuc-(1->2)]-beta-Gal-(1->4)-beta-GlcNAc-(1->3)-beta-Gal-(1->4)-beta-Glc-(1->1')-Cer [cytoplasm] → alpha-GalNAc-(1->3)-[alpha-Fuc-(1->2)]-beta-Gal-(1->3)-alpha-GalNAc-(1->3)-[alpha-Fuc-(1->2)]-beta-Gal-(1->4)-beta-GlcNAc-(1->3)-beta-Gal-(1->4)-beta-Glc-(1->1')-Cer [extracellular space]
   Note: NOTES: unknown mechanism, however these blood groups need to make it to the extracellular surface of cells NJ

1762. blood group intracellular transport
   Type IIIAb [extracellular space] → Type IIIAb [cytoplasm]
   Note: NOTES: unknown mechanism, however these blood groups need to make it to the extracellular surface of cells NJ

1763. blood group intracellular transport
   Type IIIAb [cytoplasm] → Type IIIAb [extracellular space]
   Note: NOTES: unknown mechanism, however these blood groups need to make it to the extracellular surface of cells NJ

1764. acn13acngalgbside hs transport
   sialyl (1,3) sialyl (2,6) galactosylgloboside [cytoplasm] → sialyl (1,3) sialyl (2,6) galactosylgloboside [extracellular space]
   Evidence: PMID 8206147
   Note: NOTES: unknown mechanism for transport - intracellular transport occurs, most details are unknown - see for example Varki glycobiology text or numerous reviews (PMID: 8206147) - extracellular transport is also made available since metabolites can get to outer plasma membrane NJ

1765. acn13acngalgbside hs transport
   sialyl (1,3) sialyl (2,6) galactosylgloboside [extracellular space] → sialyl (1,3) sialyl (2,6) galactosylgloboside [cytoplasm]
   Evidence: PMID 8206147
   Note: NOTES: unknown mechanism for transport - intracellular transport occurs, most details are unknown - see for example Varki glycobiology text or numerous reviews (PMID: 8206147) - extracellular transport is also made available since metabolites can get to outer plasma membrane NJ

1766. acn23acngalgbside transport
   sialyl (2,3) sialyl (2,6) galactosylgloboside [cytoplasm] → sialyl (2,3) sialyl (2,6) galactosylgloboside [extracellular space]
   Evidence: PMID 8206147
   Note: NOTES: unknown mechanism for transport - intracellular transport occurs, most details are unknown - see for example Varki glycobiology text or numerous reviews (PMID: 8206147) - extracellular transport is also made available since metabolites can get to outer plasma membrane NJ

1767. acn23acngalgbside transport
   sialyl (2,3) sialyl (2,6) galactosylgloboside [extracellular space] → sialyl (2,3) sialyl (2,6) galactosylgloboside [cytoplasm]
   Evidence: PMID 8206147
   Note: NOTES: unknown mechanism for transport - intracellular transport occurs, most details are unknown - see for example Varki glycobiology text or numerous reviews (PMID: 8206147) - extracellular transport is also made available since metabolites can get to outer plasma membrane NJ

1768. blood group intracellular transport
   3,8-LD1 [extracellular space] → 3,8-LD1 [cytoplasm]
   Note: NOTES: unknown mechanism, however these blood groups need to make it to the extracellular surface of cells NJ

1769. blood group intracellular transport
   3,8-LD1 [cytoplasm] → 3,8-LD1 [extracellular space]
   Note: NOTES: unknown mechanism, however these blood groups need to make it to the extracellular surface of cells NJ

1770. acnacngalgbside hs transport
   disialyl galactosylgloboside [cytoplasm] → disialyl galactosylgloboside [extracellular space]
   Evidence: PMID 8206147
   Note: NOTES: unknown mechanism for transport - intracellular transport occurs, most details are unknown - see for example Varki glycobiology text or numerous reviews (PMID: 8206147) - extracellular transport is also made available since metabolites can get to outer plasma membrane NJ

1771. acnacngalgbside hs transport
   disialyl galactosylgloboside [extracellular space] → disialyl galactosylgloboside [cytoplasm]
   Evidence: PMID 8206147
   Note: NOTES: unknown mechanism for transport - intracellular transport occurs, most details are unknown - see for example Varki glycobiology text or numerous reviews (PMID: 8206147) - extracellular transport is also made available since metabolites can get to outer plasma membrane NJ

1772. blood group intracellular transport
   VI3NeuAc-nLc6Cer [extracellular space] → VI3NeuAc-nLc6Cer [cytoplasm]
   Note: NOTES: unknown mechanism, however these blood groups need to make it to the extracellular surface of cells NJ

1773. blood group intracellular transport
   VI3NeuAc-nLc6Cer [cytoplasm] → VI3NeuAc-nLc6Cer [extracellular space]
   Note: NOTES: unknown mechanism, however these blood groups need to make it to the extracellular surface of cells NJ

1774. adenine reversible transport, cytosol
   adenine [extracellular space] → adenine [cytoplasm]
   Genes: HGNC:11004

1775. adenine reversible transport, cytosol
   adenine [cytoplasm] → adenine [extracellular space]
   Genes: HGNC:11004

1776. adenosine facilated transport in cytosol
   adenosine [extracellular space] → adenosine [cytoplasm]
   Genes: HGNC:11003 or HGNC:11004

1777. adenosine facilated transport in cytosol
   adenosine [cytoplasm] → adenosine [extracellular space]
   Genes: HGNC:11003 or HGNC:11004

1778. adenosine transport (Na/Adn cotransport)
   adenosine [extracellular space] → adenosine [cytoplasm]
   Genes: HGNC:11001 or HGNC:11002 or HGNC:16484

1779. adenosine transport (1:2 Na/Adn cotransport)
   adenosine [extracellular space] → adenosine [cytoplasm]
   Genes: HGNC:16484

1780. fatty acid transport via diffusion
   all-cis-docosa-7,10,13,16-tetraenoic acid [extracellular space] → all-cis-docosa-7,10,13,16-tetraenoic acid [cytoplasm]

1781. fatty acid electroneutral transport
   all-cis-docosa-7,10,13,16-tetraenoic acid [cytoplasm] → all-cis-docosa-7,10,13,16-tetraenoic acid [extracellular space]
   Genes: HGNC:10996 or HGNC:10999
   Note: NOTES: electroneutral transport NJ

1782. fatty acid electroneutral transport
   all-cis-docosa-7,10,13,16-tetraenoic acid [extracellular space] → all-cis-docosa-7,10,13,16-tetraenoic acid [cytoplasm]
   Genes: HGNC:10996 or HGNC:10999
   Note: NOTES: electroneutral transport NJ

1783. fatty acid transport via diffusion
   all-cis-docosa-7,10,13,16-tetraenoic acid [cytoplasm] → all-cis-docosa-7,10,13,16-tetraenoic acid [extracellular space]

1784. xenobiotic transport
   aflatoxin B1 [extracellular space] → aflatoxin B1 [cytoplasm]
   Note: NOTES: unknown mechanism, related cyp P450 metabolism reactions NJ

1785. xenobiotic transport
   aflatoxin B1 [cytoplasm] → aflatoxin B1 [extracellular space]
   Note: NOTES: unknown mechanism, related cyp P450 metabolism reactions NJ

1786. 1-alkyl 2-acylglycerol 3-phosphocholine transport, EC 4.1.1.21
   1-alkyl-sn-glycero-3-phosphocholine [extracellular space] → 1-alkyl-sn-glycero-3-phosphocholine [cytoplasm]

1787. 1-alkyl 2-acylglycerol 3-phosphocholine transport, EC 4.1.1.21
   1-alkyl-sn-glycero-3-phosphocholine [cytoplasm] → 1-alkyl-sn-glycero-3-phosphocholine [extracellular space]

1788. aldosterone transport
   aldosterone [cytoplasm] → aldosterone [extracellular space]
   Note: NOTES: specific mechanism not known NJ

1789. aldosterone transport
   aldosterone [extracellular space] → aldosterone [cytoplasm]
   Note: NOTES: specific mechanism not known NJ

1790. androsterone transport
   androsterone [extracellular space] → androsterone [cytoplasm]
   Evidence: PMID 12770731
   Note: NOTES: specific mechanism not known, proton dependence for trans-mit transport has been suggested, however directionality and stoichiometry has not yet been elucidated. see PMID: 12770731 and others NJ

1791. androsterone transport
   androsterone [cytoplasm] → androsterone [extracellular space]
   Evidence: PMID 12770731
   Note: NOTES: specific mechanism not known, proton dependence for trans-mit transport has been suggested, however directionality and stoichiometry has not yet been elucidated. see PMID: 12770731 and others NJ

1792. xenobiotic transport
   antipyrine [extracellular space] → antipyrine [cytoplasm]
   Note: NOTES: unknown mechanism, related cyp P450 metabolism reactions NJ

1793. xenobiotic transport
   antipyrine [cytoplasm] → antipyrine [extracellular space]
   Note: NOTES: unknown mechanism, related cyp P450 metabolism reactions NJ

1794. xenobiotic transport
   alpha-pinene oxide [extracellular space] → alpha-pinene oxide [cytoplasm]
   Note: NOTES: unknown mechanism, xenobiotic transport (original and metabolized) NJ

1795. xenobiotic transport
   alpha-pinene oxide [cytoplasm] → alpha-pinene oxide [extracellular space]
   Note: NOTES: unknown mechanism, xenobiotic transport (original and metabolized) NJ

1796. xenobiotic transport
   (+)-alpha-pinene [extracellular space] → (+)-alpha-pinene [cytoplasm]
   Note: NOTES: unknown mechanism, xenobiotic transport (original and metabolized) NJ

1797. xenobiotic transport
   (+)-alpha-pinene [cytoplasm] → (+)-alpha-pinene [extracellular space]
   Note: NOTES: unknown mechanism, xenobiotic transport (original and metabolized) NJ

1798. hydroxyprogesterone transport
   (20S)-20-hydroxypregn-4-en-3-one [extracellular space] → (20S)-20-hydroxypregn-4-en-3-one [cytoplasm]
   Note: NOTES: unknown mechanism NJ

1799. hydroxyprogesterone transport
   (20S)-20-hydroxypregn-4-en-3-one [cytoplasm] → (20S)-20-hydroxypregn-4-en-3-one [extracellular space]
   Note: NOTES: unknown mechanism NJ

1800. L-arabinoase extracellular transport
   L-arabinose [extracellular space] → L-arabinose [cytoplasm]

1801. L-arabinoase extracellular transport
   L-arabinose [cytoplasm] → L-arabinose [extracellular space]

1802. arachidate transport by FAT
   arachidate [extracellular space] → arachidate [cytoplasm]
   Note: NOTES: membrane fatty acid transporting protein, transports long chain fatty acids into the cell.

1803. fatty acid electroneutral transport
   arachidate [cytoplasm] → arachidate [extracellular space]
   Genes: HGNC:10999
   Note: NOTES: electroneutral transport NJ

1804. fatty acid electroneutral transport
   arachidate [extracellular space] → arachidate [cytoplasm]
   Genes: HGNC:10999
   Note: NOTES: electroneutral transport NJ

1805. L-ascorbate transport via facilitated diffusion
   L-ascorbate [extracellular space] → L-ascorbate [cytoplasm]

1806. L-ascorbate transport via facilitated diffusion
   L-ascorbate [cytoplasm] → L-ascorbate [extracellular space]

1807. L-ascorbate transport via proton symport
   L-ascorbate [extracellular space] → L-ascorbate [cytoplasm]
   Genes: HGNC:10973 or HGNC:10974

1808. L-ascorbate transport via proton symport
   L-ascorbate [cytoplasm] → L-ascorbate [extracellular space]
   Genes: HGNC:10973 or HGNC:10974

1809. Nucleobase:Cation Symporter-2 (NCS2) TCDB:2.A.40.6.1
   L-ascorbate [extracellular space] → L-ascorbate [cytoplasm]
   Genes: HGNC:10974

1810. transport of L-Ascorbate by SVCT1 or SVCT2 transporter
   L-ascorbate [extracellular space] → L-ascorbate [cytoplasm]
   Genes: HGNC:10973 or HGNC:10974
   Note: NOTES: SVCT1 and SVCT2 differ in their tissue distribution, SVCT1 is more ubiquitously expressed, where as SVCT1 is confined to intestine, liver and kidney. The Na+ symport transport is energized by Na+/K+ ATPase, therefore its a secondary active transport ( G.F.M. Ball (2006) Vitamins their role in the human body, Blackwell publishing, chapter 19, page 395-398). Vitamin C is absorbed only in ascorbate form, can be oxidized into dehydroascorbate, and can then enter the blood stream (Sareen S. Gropper, Jack L. Smith, James L. Groff (2009) Advanced nutrition and human metabolism, Wadsworth cenga

1811. vitamin E transport by SCARB1
   (+)-alpha-tocopherol [extracellular space] → (+)-alpha-tocopherol [cytoplasm]
   Genes: HGNC:1664 and HGNC:7898
   Note: NOTES: vitamin E uptake is similar to cholesterol, although passive diffusion has been observed, receptor mediated transport is faster.

1812. efflux of alpha-Tocopherol into the lyphatics in chylomicrons
   (+)-alpha-tocopherol [cytoplasm] → (+)-alpha-tocopherol [extracellular space]
   Genes: HGNC:29
   Note: NOTES: ATP binding cassete required for efflux of the vitamin E into the lymph form the enterocytes.

1813. B-alanine secretion via secretory vesicle (ATP driven)
   beta-alanine [cytoplasm] → beta-alanine [extracellular space]
   Genes: HGNC:11018
   Note: NOTES: SAB This reaction represents the ATP driven secretion of glu from the cell.  It leaves out the vesicle because a compartment is not available for that. ATP demand is not known for sure stoichiometrically, but 1:1 H coupling ratio is assumed, which could translate to 3 b-ala/ATP.

1814. transport of beta alanine into the intestinal cells by beta transport system
   beta-alanine [extracellular space] → beta-alanine [cytoplasm]
   Genes: HGNC:11052
   Evidence: PMID 18195088
   Note: NOTES: beta transporter system requires chloride ions for optimal uptake of amino acids into the cells. Expressed on both apical and basolateral membranes of renal cells. Transports taurine and beta alanine. (PMID: 18195088)

1815. Amino acid transporter ATB0+ Facilitated diffusion
   beta-alanine [cytoplasm] → beta-alanine [extracellular space]

1816. transport of beta alanine by PAT1 in renal and intestinal cells
   beta-alanine [extracellular space] → beta-alanine [cytoplasm]
   Genes: HGNC:18761
   Evidence: PMID 18400692, 18195088
   Note: NOTES: PAT1 proton-amino acid co-transporter with 1:1 stoichiometry, does not discriminate between L and D isomers, located on the apical membrane of kidney and intestine (PMID: 18400692, PMID: 18195088).

1817. Amino acid transporter ATB0+ Facilitated diffusion
   beta-alanine [extracellular space] → beta-alanine [cytoplasm]

1818. Biotin reversible transport via proton symport
   biotinate [extracellular space] → biotinate [cytoplasm]
   Genes: HGNC:10922

1819. release of biotin across the basolatral membrane
   biotinate [cytoplasm] → biotinate [extracellular space]
   Evidence: PMID 10064315
   Note: NOTES: biotin release from the enterocytes along the baso-lateral membrane is carrier protein mediated, Na+ independant and eletroneutral (exact protein involved needs to be further investigated). However pantothenic acid seems to compete with biotin for uptake. also in the presence of pantothenate, more amount of biotin exits enterocytes (PMID: 10064315).

1820. Biotin transport via sodium symport
   biotinate [extracellular space] → biotinate [cytoplasm]
   Genes: HGNC:11041
   Note: NOTES: _01-25-05 based on Wang et al., 1999, JBC, 274(21), 14875-14888. IT 03-07-05:replaced IT: now based on  Balamurugan et al, 2005, Am J Physiol Renal Physiol, 288, F823-831,2005

1821. Biotin reversible transport via proton symport
   biotinate [cytoplasm] → biotinate [extracellular space]
   Genes: HGNC:10922

1822. Biotin uptake (antiport)
   biotinate [extracellular space] → biotinate [cytoplasm]
   Genes: HGNC:16266

1823. benzoate transport (diffusion)
   benzoate [extracellular space] → benzoate [cytoplasm]

1824. benzoate transport (diffusion)
   benzoate [cytoplasm] → benzoate [extracellular space]

1825. beta-carotene transport via diffusion
   beta-carotene [extracellular space] → beta-carotene [cytoplasm]

1826. beta-carotene transport via diffusion
   beta-carotene [cytoplasm] → beta-carotene [extracellular space]

1827. xenobiotic transport
   (-)-trans-carveol [extracellular space] → (-)-trans-carveol [cytoplasm]
   Note: NOTES: unknown mechanism, xenobiotic transport (original and metabolized) NJ

1828. xenobiotic transport
   (-)-trans-carveol [cytoplasm] → (-)-trans-carveol [extracellular space]
   Note: NOTES: unknown mechanism, xenobiotic transport (original and metabolized) NJ

1829. choline, sodium cotransport
   choline [extracellular space] → choline [cytoplasm]
   Genes: HGNC:14025

1830. choline, sodium cotransport
   choline [cytoplasm] → choline [extracellular space]
   Genes: HGNC:14025

1831. Choline uniport
   choline [extracellular space] → choline [cytoplasm]
   Genes: HGNC:10966 or HGNC:10969
   Note: NOTES: SAB electrogenic, Na indepdendent & rev

1832. Choline uniport
   choline [cytoplasm] → choline [extracellular space]
   Genes: HGNC:10966 or HGNC:10969
   Note: NOTES: SAB electrogenic, Na indepdendent & rev

1833. citrate transport via sodium symport
   citrate(3-) [extracellular space] → citrate(3-) [cytoplasm]
   Genes: HGNC:10917

1834. citrate transport via sodium symport
   citrate(3-) [cytoplasm] → citrate(3-) [extracellular space]
   Genes: HGNC:10917

1835. Active transport
   citrate(3-) [extracellular space] → citrate(3-) [cytoplasm]

1836. Active transport
   citrate(3-) [cytoplasm] → citrate(3-) [extracellular space]

1837. citrate transport via sodium symport
   citrate(3-) [extracellular space] → citrate(3-) [cytoplasm]
   Genes: HGNC:23089

1838. citrate transport via sodium symport
   citrate(3-) [cytoplasm] → citrate(3-) [extracellular space]
   Genes: HGNC:23089

1839. chloride transport via iodide countertransport
   2 iodide [cytoplasm] → 2 iodide [extracellular space]
   Genes: HGNC:8818

1840. Iodide uniport
   iodide [extracellular space] → iodide [cytoplasm]
   Genes: HGNC:19119

1841. Iodide uniport
   iodide [cytoplasm] → iodide [extracellular space]
   Genes: HGNC:19119

1842. Na+ / iodide cotransport
   iodide [extracellular space] → iodide [cytoplasm]
   Genes: HGNC:11040

1843. Na+ / iodide cotransport
   iodide [cytoplasm] → iodide [extracellular space]
   Genes: HGNC:11040

1844. chloride transport via oxalate countertransport (2:1)
   oxalate(2-) [cytoplasm] → oxalate(2-) [extracellular space]
   Genes: HGNC:14472

1845. oxalate transport via bicarbonate countertransport
   oxalate(2-) [extracellular space] → oxalate(2-) [cytoplasm]
   Genes: HGNC:10993 or HGNC:10994 or HGNC:3018

1846. sulfate transport via oxalate countertransport (2:1)
   oxalate(2-) [cytoplasm] → oxalate(2-) [extracellular space]
   Genes: HGNC:14472

1847. fatty acid transport via diffusion
   (7Z,10Z,13Z,16Z,19Z)-docosapentaenoic acid [extracellular space] → (7Z,10Z,13Z,16Z,19Z)-docosapentaenoic acid [cytoplasm]

1848. fatty acid transport via diffusion
   (7Z,10Z,13Z,16Z,19Z)-docosapentaenoic acid [cytoplasm] → (7Z,10Z,13Z,16Z,19Z)-docosapentaenoic acid [extracellular space]

1849. CO transporter via diffusion
   carbon monoxide [cytoplasm] → carbon monoxide [extracellular space]

1850. CO transporter via diffusion
   carbon monoxide [extracellular space] → carbon monoxide [cytoplasm]

1851. xenobiotic transport
   Coumarin; 2H-1-Benzopyran-2-one [extracellular space] → Coumarin; 2H-1-Benzopyran-2-one [cytoplasm]
   Note: NOTES: unknown mechanism, related cyp P450 metabolism reactions NJ

1852. xenobiotic transport
   Coumarin; 2H-1-Benzopyran-2-one [cytoplasm] → Coumarin; 2H-1-Benzopyran-2-one [extracellular space]
   Note: NOTES: unknown mechanism, related cyp P450 metabolism reactions NJ

1853. Creatine transport (sodium symport) (2:1)
   creatine [extracellular space] → creatine [cytoplasm]
   Genes: HGNC:11055

1854. Neurotransmitter:Sodium Symporter (NSS) TCDB:2.A.22.3.4
   creatine [cytoplasm] → creatine [extracellular space]
   Genes: HGNC:11055

1855. Neurotransmitter:Sodium Symporter (NSS) TCDB:2.A.22.3.4
   creatine [extracellular space] → creatine [cytoplasm]
   Genes: HGNC:11055

1856. Creatine transport (sodium symport) (2:1)
   creatine [cytoplasm] → creatine [extracellular space]
   Genes: HGNC:11055

1857. crmp hs transport
   N-acylsphingosine 1-phosphate(2-) [cytoplasm] → N-acylsphingosine 1-phosphate(2-) [extracellular space]
   Evidence: PMID 15585321
   Note: NOTES: unknown mechanism for transport, may be vesicular/caveolar/other ... intracellular transport and extracellular export mechanisms must exist - see for example: PMID: 15585321 NJ

1858. crmp hs transport
   N-acylsphingosine 1-phosphate(2-) [extracellular space] → N-acylsphingosine 1-phosphate(2-) [cytoplasm]
   Evidence: PMID 15585321
   Note: NOTES: unknown mechanism for transport, may be vesicular/caveolar/other ... intracellular transport and extracellular export mechanisms must exist - see for example: PMID: 15585321 NJ

1859. L-carnitine reversible transport
   (R)-carnitine [extracellular space] → (R)-carnitine [cytoplasm]
   Genes: HGNC:10969

1860. L-carnitine outward transport (H+ antiport)
   (R)-carnitine [cytoplasm] → (R)-carnitine [extracellular space]
   Genes: HGNC:10968
   Note: NOTES: SAB H+ stoichiometry unknown

1861. L-carnitine inward transport by Na+ symport
   (R)-carnitine [extracellular space] → (R)-carnitine [cytoplasm]
   Genes: HGNC:10969

1862. L-carnitine reversible transport
   (R)-carnitine [cytoplasm] → (R)-carnitine [extracellular space]
   Genes: HGNC:10969

1863. cortisol transport
   cortisol [extracellular space] → cortisol [cytoplasm]

1864. cortisol transport
   cortisol [cytoplasm] → cortisol [extracellular space]

1865. corticosterone  transport
   corticosterone [extracellular space] → corticosterone [cytoplasm]

1866. corticosterone  transport
   corticosterone [cytoplasm] → corticosterone [extracellular space]

1867. fatty acid transport via diffusion
   (4Z,7Z,10Z,13Z,16Z,19Z)-docosahexaenoate [extracellular space] → (4Z,7Z,10Z,13Z,16Z,19Z)-docosahexaenoate [cytoplasm]

1868. fatty acid electroneutral transport
   (4Z,7Z,10Z,13Z,16Z,19Z)-docosahexaenoate [cytoplasm] → (4Z,7Z,10Z,13Z,16Z,19Z)-docosahexaenoate [extracellular space]
   Genes: HGNC:10996 or HGNC:10999
   Note: NOTES: electroneutral transport NJ

1869. fatty acid electroneutral transport
   (4Z,7Z,10Z,13Z,16Z,19Z)-docosahexaenoate [extracellular space] → (4Z,7Z,10Z,13Z,16Z,19Z)-docosahexaenoate [cytoplasm]
   Genes: HGNC:10996 or HGNC:10999
   Note: NOTES: electroneutral transport NJ

1870. fatty acid transport via diffusion
   (4Z,7Z,10Z,13Z,16Z,19Z)-docosahexaenoate [cytoplasm] → (4Z,7Z,10Z,13Z,16Z,19Z)-docosahexaenoate [extracellular space]

1871. cytosine transport via facilated diffusion
   cytosine [extracellular space] → cytosine [cytoplasm]
   Genes: HGNC:11004

1872. cytosine transport via facilated diffusion
   cytosine [cytoplasm] → cytosine [extracellular space]
   Genes: HGNC:11004

1873. Cyanide transport via diffusion (extracellular to cytosol)
   hydrogen cyanide [extracellular space] → hydrogen cyanide [cytoplasm]
   Note: NOTES: assumed to be readily diffusible  MM

1874. Cyanide transport via diffusion (extracellular to cytosol)
   hydrogen cyanide [cytoplasm] → hydrogen cyanide [extracellular space]
   Note: NOTES: assumed to be readily diffusible  MM

1875. cytidine facilated transport in cytosol
   cytidine [extracellular space] → cytidine [cytoplasm]
   Genes: HGNC:11003 or HGNC:11004

1876. cytidine facilated transport in cytosol
   cytidine [cytoplasm] → cytidine [extracellular space]
   Genes: HGNC:11003 or HGNC:11004

1877. cytidine transport in via sodium symport
   cytidine [extracellular space] → cytidine [cytoplasm]
   Genes: HGNC:11001 or HGNC:16484

1878. cytidine transport (1:2 Na/cytd cotransport)
   cytidine [extracellular space] → cytidine [cytoplasm]
   Genes: HGNC:16484

1879. deoxyadenosine transport via diffusion
   2'-deoxyadenosine [extracellular space] → 2'-deoxyadenosine [cytoplasm]
   Genes: HGNC:11004

1880. deoxyadenosine transport via diffusion
   2'-deoxyadenosine [cytoplasm] → 2'-deoxyadenosine [extracellular space]
   Genes: HGNC:11004

1881. Concentrative Nucleoside Transporter (CNT) TCDB:2.A.41.2.3
   2'-deoxyadenosine [extracellular space] → 2'-deoxyadenosine [cytoplasm]
   Genes: HGNC:11001 or HGNC:16484

1882. diacylglycerol transport, EC 2.7.1.107
   diglyceride [extracellular space] → diglyceride [cytoplasm]

1883. diacylglycerol transport, EC 2.7.1.107
   diglyceride [cytoplasm] → diglyceride [extracellular space]

1884. fatty acid transport via diffusion
   (4Z,7Z,10Z,13Z,16Z)-docosa-4,7,10,13,16-pentaenoic acid [extracellular space] → (4Z,7Z,10Z,13Z,16Z)-docosa-4,7,10,13,16-pentaenoic acid [cytoplasm]

1885. fatty acid transport via diffusion
   (4Z,7Z,10Z,13Z,16Z)-docosa-4,7,10,13,16-pentaenoic acid [cytoplasm] → (4Z,7Z,10Z,13Z,16Z)-docosa-4,7,10,13,16-pentaenoic acid [extracellular space]

1886. deoxycytidine transport via diffusion
   2'-deoxycytidine [extracellular space] → 2'-deoxycytidine [cytoplasm]
   Genes: HGNC:11004

Subsystem: Transport, extracellular